Lysosome - Lacticaseibacillus paracasei W56
KEGG pathway lcw04142
Organism: Lacticaseibacillus paracasei W56 (Prokaryotes > Bacteria > Bacilli > Lacticaseibacillus)
The steps and any description are KEGG's general ones. This genome's genes are matched to them by orthology.
Class: Cellular Processes > Transport and catabolism

Lysosomes are membrane-delimited organelles in animal cells serving as the cell's main digestive compartment to which all sorts of macromolecules are delivered for degradation. They contain more than 40 hydrolases in an acidic environment (pH of about 5). After synthesis in the ER, lysosomal enzymes are decorated with mannose-6-phosphate residues, which are recognized by mannose-6-phosphate receptors in the trans-Golgi network. They are packaged into clathrin-coated vesicles and are transported to late endosomes. Substances for digestion are acquired by the lysosomes via a series of processes including endocytosis, phagocytosis, and autophagy.

## Genes
* BN194_19980: Putative uncharacterized protein [K01206; EC 3.2.1.51]
* BN194_27750: Putative uncharacterized protein [K01206; EC 3.2.1.51]
* BN194_28780: Putative uncharacterized protein [K01206; EC 3.2.1.51]
* BN194_02910: Putative uncharacterized protein [K12373; EC 3.2.1.52]
* BN194_28720: N(4)-(Beta-N-acetylglucosaminyl)-L-asparaginase [K01444; EC 3.5.1.26]
* Sumf1 (BN194_03840): Sulfatase-modifying factor 1 [K13444; EC 1.8.3.7]
